Arginine and proline metabolism in Streptococcus pneumoniae PNI0002
Subsystem of AGORA2 Streptococcus pneumoniae PNI0002, a genome-scale metabolic model of Streptococcus pneumoniae PNI0002, version 2.01. It holds 14 reactions and 10 genes.

- 5-Deoxyadenosine + Water => 5-deoxyribose + Adenine in the cytosol. 5-deoxyadenosine nuclosidase, no gene assigned.
- S-Adenosyl-L-methionine + proton => S-Adenosylmethioninamine + Carbon dioxide in the cytosol. Adenosylmethionine Decarboxylase (EC 4.1.1.50), no gene assigned.
- L-arginine + Water => L-citrulline + Ammonium in the cytosol. Arginine deiminase (EC 3.5.3.6), encoded by PNI0002_RS06370.
- L-arginine + proton => agmatinium(2+) + Carbon dioxide in the cytosol. arginine decarboxylase (EC 4.1.1.19), encoded by PNI0002_RS13895.
- agmatinium(2+) + Water => N-Carbamoylputrescine + Ammonium in the cytosol. Agmantine deiminase (EC 3.5.3.12), encoded by PNI0002_RS13925.
- ATP + Carbon dioxide + Ammonium <=> ADP + Carbamoyl phosphate + 2 proton in the cytosol. Carbamate kinase (EC 2.7.2.2), encoded by PNI0002_RS06380.
- 2-Oxoglutarate + erythro-4-hydroxy-L-glutamate(1-) => 4-hydroxy-2-oxoglutarate(2-) + L-glutamate in the cytosol. L-Erythro-4-Hydroxyglutamate:2-Oxoglutarate Aminotransferase (EC 2.6.1.1), encoded by PNI0002_RS06120.
- 4-hydroxy-2-oxoglutarate(2-) <=> glyoxylate + Pyruvate in the cytosol. 2-dehydro-3-deoxy-phosphogluconate aldolase (EC 4.1.2.14), encoded by PNI0002_RS10550 and PNI0002_RS10550.
- ATP + L-glutamate => ADP + L-Glutamate 5-phosphate in the cytosol. glutamate 5-kinase (EC 2.7.2.11), encoded by 1159087.3.1744.peg.
- L-Glutamate 5-phosphate + proton + Nicotinamide adenine dinucleotide phosphate - reduced <=> L-Glutamate 5-semialdehyde + Nicotinamide adenine dinucleotide phosphate + hydrogenphosphate in the cytosol. Glutamate-5-semialdehyde dehydrogenase, reversible (EC 1.2.1.41), encoded by 1159087.3.1745.peg.
- 5-Methylthioadenosine + Water => 5-Methylthio-D-ribose + Adenine in the cytosol. methylthioadenosine nucleosidase (EC 3.2.2.16), encoded by PNI0002_RS14280 and PNI0002_RS14280.
- 2-Oxoglutarate + Ornithine => L-Glutamate 5-semialdehyde + L-glutamate in the cytosol. ornithine transaminase (EC 2.6.1.13), no gene assigned.
- Nicotinamide adenine dinucleotide phosphate + L-proline <=> 1-Pyrroline-5-carboxylate + 2 proton + Nicotinamide adenine dinucleotide phosphate - reduced in the cytosol. L-ProlineNADP+ 5-oxidoreductase (EC 1.5.1.2), encoded by PNI0002_RS13985.
- Nicotinamide adenine dinucleotide + L-proline => 1-Pyrroline-5-carboxylate + 2 proton + Nicotinamide adenine dinucleotide - reduced in the cytosol. L-ProlineNAD+ 5-Oxidoreductase (EC 1.5.1.2, 1.5.99.8), encoded by PNI0002_RS13985.

Genes: PNI0002_RS13925, PNI0002_RS06370, PNI0002_RS13895, PNI0002_RS06380, PNI0002_RS10550, PNI0002_RS06120, 1159087.3.1745.peg, 1159087.3.1744.peg, PNI0002_RS14280, PNI0002_RS13985